AGORA2 Ureaplasma urealyticum serovar 4 str ATCC 27816, a genome-scale metabolic model of Ureaplasma urealyticum serovar 4 str ATCC 27816: subsystems with one or two reactions

Aminosugar metabolism
- N-acetyl-D-mannosamine 6-phosphate(2-) + H2O + Phosphoenolpyruvate -> N-Acetylneuraminate 9-phosphate + phosphate in the cytosol. N-Acetylneuraminate 9-Phosphate Pyruvate-Lyase (Pyruvate-Phosphorylating) (EC 2.5.1.57), encoded by WP_004025944.1.
- N-acetyl-D-mannosamine + H2O + Phosphoenolpyruvate -> N-acetylneuraminate + phosphate in the cytosol. N-acetylneuraminate synthase (EC 2.5.1.56, 4.1.3.19), encoded by WP_004025944.1.

Alanine and aspartate metabolism
- L-aspartate + ATP + Ammonium -> AMP + L-asparagine + H+ + Diphosphate in the cytosol. asparagine synthetase (EC 6.3.1.1), encoded by UUR4_RS02715 or WP_004026193.1.

Atrazine degradation
- Biuret + H2O <-> Allophanate + Ammonium in the cytosol. biuret amidohydrolase, encoded by UUR4_RS02875 or WP_004026226.1.
- Biuret + H2O + H+ <-> CO2 + Ammonium + Urea in the cytosol. Biuret amidohydrolase, encoded by WP_004026226.1 or UUR4_RS02875.

Terpenoid backbone biosynthesis
- 4-(cytidine 5-diphospho)-2-C-methyl-D-erythritol + ATP -> 2-phospho-4-(cytidine 5-diphospho)-2-C-methyl-D-erythritol + ADP + H+ in the cytosol. 4-(cytidine 5-diphospho)-2-C-methyl-D-erythritol kinase (EC 2.7.1.148), encoded by UUR4_RS01135.
- H2O + O2 + Prenyl-L-cysteine -> L-cysteine + Hydrogen peroxide + Prenal in the cytosol. S-prenyl-L-cysteine:oxygen oxidoreductase, encoded by WP_004025686.1.

Beta-alanine metabolism
- beta-Alanopine + H2O + NAD+ <-> beta-alanine + H+ + NADH + Pyruvate in the cytosol. N-(D-1-carboxyethyl)-beta-alanine:NAD+ oxidoreductase(beta-alanine-forming), encoded by UUR4_RS00500 or WP_004026355.1.

Drug metabolism
- Gemcitabine + H2O + H+ -> 2,2-Difluorodeoxyuridine + Ammonium in the cytosol. Cytidine Deaminase (Gemcitabine), encoded by 550748.4.303.peg.

Nitrogen metabolism
- 6 Oxidized ferredoxin + 4 H2O + 2 Ammonium <-> 6 Reduced ferredoxin + 4 H+ + 2 Nitrite in the cytosol. Ferredoxin--nitrite reductase (EC 1.7.7.1), no gene assigned.

Starch and sucrose metabolism
- 3-Phospho-D-glyceroyl phosphate + D-Glucose 1-phosphate <-> 3-Phospho-D-glycerate + Alpha-D-Glucose 1,6-bisphosphate in the cytosol. 3 phospho D glyceroyl phosphate alpha D glucose 1 phosphate 6 phosphotransferase, encoded by WP_004025669.1 or UUR4_RS00245.
- 2 Sucrose <-> 1F-beta-D-Fructosylsucrose + D-glucose in the cytosol. Sucrose:sucrose 1F-beta-D-fructosyltransferase, encoded by UUR4_RS02240 or WP_004026503.1.

Glutamate metabolism
- ATP + L-glutamate + H+ <-> ADP + L-Glutamyl 1-phosphate in the cytosol. ATP:L-glutamate 1-phosphotransferase, encoded by UUR4_RS02255 or WP_004025993.1.
- L-glutamate + H2O + NADP+ <-> 2-Oxoglutarate + H+ + NADPH + Ammonium in the cytosol. glutamate dehydrogenase (NADP) (EC 1.4.1.4), no gene assigned.

Urea cycle
- L-Glutamate 5-semialdehyde -> 1-Pyrroline-5-carboxylate + H2O + H+ in the cytosol. L-Glutamate 5-Semialdehyde Dehydratase (Spontaneous), no gene assigned.

Glycine, serine, alanine, and threonine metabolism
- L-serine + 5,6,7,8-Tetrahydrofolate <-> Glycine + H2O + 5,10-Methylenetetrahydrofolate in the cytosol. Glycine Hydroxymethyltransferase, Reversible (EC 2.1.2.1), no gene assigned.
- H2O + NAD+ + L-threonine -> Acetate + Glycine + 2 H+ + NADH in the cytosol. Threonine dehydrogenase, no gene assigned.

Glyoxylate and dicarboxylate metabolism
- Oxidized ferredoxin + 2 L-glutamate <-> 2-Oxoglutarate + Reduced ferredoxin + L-glutamine in the cytosol. glu-L[c]:ferredoxin oxidoreductase (transaminating) (EC 1.4.7.1), no gene assigned.
- 2-phosphonatoglycolate(3-) + H2O -> glycolate + phosphate in the cytosol. Phosphoglycolate Phosphatase (EC 3.1.3.18), encoded by WP_016828993.1 or UUR4_RS00495.

Pentose and glucuronate interconversions
- ATP + D-Galacturonate <-> ADP + D-Galacturonate 1-phosphate in the cytosol. ATP:D-galacturonate 1-phosphotransferase, encoded by WP_004026048.1 or UUR4_RS02560.

tRNA Charging
- ATP + L-glutamate + tRNA (Glu) -> AMP + L-Glutamyl-tRNA(Glu) + Diphosphate in the cytosol. Glutamyl-tRNA synthetase (EC 6.1.1.17), encoded by UUR4_RS01140.

Arachidonic acid metabolism
- 5(S)-HPETE(1-) + 2 Reduced glutathione -> 5(S)-HETE + Oxidized glutathione + H2O in the cytosol. Glutathione Peroxidase (EC 1.11.1.9), encoded by WP_004025630.1.

Bile acid synthesis
- 3a,7a-Dihydroxy-5b-24-oxocholestanoyl-CoA + CoA -> chenodeoxycholoyl coenzyme a + Propanoyl-CoA in the cytosol. Propanoyl Coenzyme A C-Acyltransferase cytosolic, encoded by WP_004025697.1.

Lipopolysaccharide biosynthesis
- CTP + 3-Deoxy-D-manno-2-octulosonate -> CMP-3-deoxy-D-manno-octulosonate + Diphosphate in the cytosol. 3-deoxy-manno-octulosonate cytidylyltransferase (EC 2.7.7.38), encoded by UUR4_RS01680 or WP_004026380.1.

Lysine metabolism
- L-2-Amino-6-oxopimelate -> H2O + H+ + 2,3,4,5-Tetrahydrodipicolinate in the cytosol. L-2-Amino-6-oxopimelate conversion to 2,3,4,5-Tetrahydrodipicolinate (spontaneous), no gene assigned.

Histone phosphorylation
- ATP + Protein histidine -> ADP + H+ + Protein N-pros-phosphohistidine in the cytosol. ATP:protein-L-histidine N(pi)-phosphotransferase, encoded by UUR4_RS01950 or WP_004027067.1.

Vitamin B6 metabolism
- Glyceraldehyde 3-phosphate + L-glutamine + D-ribulose 5-phosphate(2-) -> L-glutamate + 3 H2O + H+ + phosphate + Pyridoxal 5-phosphate in the cytosol. Pyridoxine biosynthesis glutamine amidotransferase (EC 2.4.2.-), no gene assigned.

Oxidative phosphorylation
- H2O + Diphosphate -> H+ + 2 phosphate in the cytosol. Inorganic Diphosphatase (EC 3.6.1.1), encoded by UUR4_RS02465 or WP_004026197.1.

Nucleotide sugar metabolism
- ATP + alpha-D-Ribose 5-phosphate <-> ADP + H+ + D-Ribose 1,5-bisphosphate in the cytosol. ATP:D-ribose-5-phosphate 1-phosphotransferase, encoded by WP_004025969.1 or UUR4_RS01165.

ROS detoxification
- Hydrogen peroxide + Reduced thioredoxin -> 2 H2O + Oxidized thioredoxin in the cytosol. hydrogen peroxide reductase (thioredoxin) (EC 1.11.1.7), encoded by UUR4_RS01190.

Others
- ATP + Dephospho-CoA + H+ <-> Adenine + 2-(5-triphosphoribosyl)-3-dephospho-CoA in the cytosol. triphosphoribosyl-dephospho-CoA synthase, encoded by WP_004026150.1 or UUR4_RS00485.